Biosynthesis of secondary metabolites - Neisseria shayeganii (part 1 of 2)
KEGG pathway nsg01110
Organism: Neisseria shayeganii (Prokaryotes > Bacteria > Betaproteobacteria > Neisseria)
Derived from the reference map by orthology, which does not show that the pathway is active here.
Class: Pathway map

## Valine/isoleucine biosynthesis, pyruvate => valine / 2-oxobutanoate => isoleucine (module M00019, complete in this genome)
1) Pyruvate <=> (S)-2-Acetolactate. (S)-2-Acetolactate + CO2 <=> 2 Pyruvate (R00226, EC 2.2.1.6). Catalysed by acetolactate synthase I/II/III large subunit: ilvB (H3L94_08090), H3L94_11485; acetolactate synthase I/III small subunit: ilvN (H3L94_08095).
2) (S)-2-Acetolactate <=> 3-Hydroxy-3-methyl-2-oxobutanoic acid (R05071, EC 1.1.1.86). Catalysed by ketol-acid reductoisomerase: ilvC (H3L94_08340).
3) 3-Hydroxy-3-methyl-2-oxobutanoic acid <=> (R)-2,3-Dihydroxy-3-methylbutanoate. (R)-2,3-Dihydroxy-3-methylbutanoate + NADP+ <=> 3-Hydroxy-3-methyl-2-oxobutanoic acid + NADPH + H+ (R04440, EC 1.1.1.86). Catalysed by ketol-acid reductoisomerase: ilvC.
* Alternative to steps 2-3: (S)-2-Acetolactate => (R)-2,3-Dihydroxy-3-methylbutanoate. (R)-2,3-Dihydroxy-3-methylbutanoate + NADP+ <=> (S)-2-Acetolactate + NADPH + H+ (R04439, EC 1.1.1.86). Catalysed by ketol-acid reductoisomerase: ilvC.
4) (R)-2,3-Dihydroxy-3-methylbutanoate <=> 3-Methyl-2-oxobutanoic acid. (R)-2,3-Dihydroxy-3-methylbutanoate <=> 3-Methyl-2-oxobutanoic acid + H2O (R04441, EC 4.2.1.9). Catalysed by dihydroxy-acid dehydratase: ilvD (H3L94_08515).
5) 3-Methyl-2-oxobutanoic acid <=> L-Valine. L-Valine + 2-Oxoglutarate <=> 3-Methyl-2-oxobutanoic acid + L-Glutamate (R01214, EC 2.6.1.42). Catalysed by branched-chain amino acid aminotransferase: ilvE (H3L94_06190).
6) New starting compound: 2-Oxobutanoate <=> (S)-2-Aceto-2-hydroxybutanoate. Pyruvate + 2-Oxobutanoate <=> (S)-2-Aceto-2-hydroxybutanoate + CO2 (R08648, EC 2.2.1.6). Catalysed by acetolactate synthase I/II/III large subunit: ilvB, H3L94_11485; acetolactate synthase I/III small subunit: ilvN.
7) (S)-2-Aceto-2-hydroxybutanoate <=> (R)-3-Hydroxy-3-methyl-2-oxopentanoate (R05069, EC 1.1.1.86). Catalysed by ketol-acid reductoisomerase: ilvC.
8) (R)-3-Hydroxy-3-methyl-2-oxopentanoate <=> (R)-2,3-Dihydroxy-3-methylpentanoate. (R)-2,3-Dihydroxy-3-methylpentanoate + NADP+ <=> (R)-3-Hydroxy-3-methyl-2-oxopentanoate + NADPH + H+ (R05068, EC 1.1.1.86). Catalysed by ketol-acid reductoisomerase: ilvC.
9) (R)-2,3-Dihydroxy-3-methylpentanoate <=> (S)-3-Methyl-2-oxopentanoic acid. (R)-2,3-Dihydroxy-3-methylpentanoate <=> (S)-3-Methyl-2-oxopentanoic acid + H2O (R05070, EC 4.2.1.9). Catalysed by dihydroxy-acid dehydratase: ilvD.
10) (S)-3-Methyl-2-oxopentanoic acid <=> L-Isoleucine. L-Isoleucine + 2-Oxoglutarate <=> (S)-3-Methyl-2-oxopentanoic acid + L-Glutamate (R02199, EC 2.6.1.42). Catalysed by branched-chain amino acid aminotransferase: ilvE.

## Heme biosynthesis, plants and bacteria, glutamate => heme (module M00121, complete in this genome)
1) L-Glutamate <=> L-Glutamyl-tRNA(Glu). tRNA(Glu) + L-Glutamate + ATP <=> L-Glutamyl-tRNA(Glu) + Diphosphate + AMP (R05578, EC 6.1.1.17). Catalysed by glutamyl-tRNA synthetase: H3L94_02110.
2) L-Glutamyl-tRNA(Glu) <=> (S)-4-Amino-5-oxopentanoate. L-Glutamyl-tRNA(Glu) + NADPH + H+ <=> (S)-4-Amino-5-oxopentanoate + tRNA(Glu) + NADP+ (R04109, EC 1.2.1.70). Catalysed by glutamyl-tRNA reductase: H3L94_03060.
3) (S)-4-Amino-5-oxopentanoate <=> 5-Aminolevulinate. 5-Aminolevulinate <=> (S)-4-Amino-5-oxopentanoate (R02272, EC 5.4.3.8). Catalysed by glutamate-1-semialdehyde 2,1-aminomutase: hemL (H3L94_07725).
4) 5-Aminolevulinate <=> Porphobilinogen. 2 5-Aminolevulinate <=> Porphobilinogen + 2 H2O (R00036, EC 4.2.1.24). Catalysed by porphobilinogen synthase: hemB (H3L94_00980).
5) Porphobilinogen <=> Hydroxymethylbilane. 4 Porphobilinogen + H2O <=> Hydroxymethylbilane + 4 Ammonia (R00084, EC 2.5.1.61). Catalysed by hydroxymethylbilane synthase: hemC (H3L94_00800).
6) Hydroxymethylbilane <=> Uroporphyrinogen III. Hydroxymethylbilane <=> Uroporphyrinogen III + H2O (R03165, EC 4.2.1.75). Catalysed by uroporphyrinogen-III synthase: H3L94_08630.
7) Uroporphyrinogen III <=> Coproporphyrinogen III. Uroporphyrinogen III <=> Coproporphyrinogen III + 4 CO2 (R03197, EC 4.1.1.37). Catalysed by uroporphyrinogen decarboxylase: H3L94_02860.
8) Coproporphyrinogen III <=> Protoporphyrinogen IX. Coproporphyrinogen III + Oxygen <=> Protoporphyrinogen IX + 2 CO2 + 2 H2O (R03220, EC 1.3.3.3). Catalysed by coproporphyrinogen III oxidase: hemF (H3L94_07385). Alternatively: Coproporphyrinogen III + 2 S-Adenosyl-L-methionine <=> Protoporphyrinogen IX + 2 CO2 + 2 L-Methionine + 2 5'-Deoxyadenosine (R06895, EC 1.3.98.3). Catalysed by oxygen-independent coproporphyrinogen III oxidase: hemN (H3L94_08800).
9) Protoporphyrinogen IX => Protoporphyrin. Protoporphyrinogen IX + 3 Acceptor <=> Protoporphyrin + 3 Reduced acceptor (R12605, EC 1.3.99.-). Catalysed by protoporphyrinogen IX oxidase: H3L94_09495.
10) Protoporphyrin <=> Heme. Protoporphyrin + Fe2+ <=> Heme + 2 H+ (R00310, EC 4.98.1.1). Catalysed by protoporphyrin/coproporphyrin ferrochelatase: H3L94_06160.

## Histidine biosynthesis, PRPP => histidine (module M00026, complete in this genome)
1) 5-Phospho-alpha-D-ribose 1-diphosphate <=> 1-(5-Phospho-D-ribosyl)-ATP. 1-(5-Phospho-D-ribosyl)-ATP + Diphosphate <=> ATP + 5-Phospho-alpha-D-ribose 1-diphosphate (R01071, EC 2.4.2.17). Catalysed by ATP phosphoribosyltransferase: H3L94_08025; ATP phosphoribosyltransferase regulatory subunit: H3L94_05370.
2) 1-(5-Phospho-D-ribosyl)-ATP <=> Phosphoribosyl-AMP. 1-(5-Phospho-D-ribosyl)-ATP + H2O <=> Phosphoribosyl-AMP + Diphosphate (R04035, EC 3.6.1.31). Catalysed by phosphoribosyl-ATP pyrophosphohydrolase: H3L94_09565.
3) Phosphoribosyl-AMP <=> 5-(5-Phospho-D-ribosylaminoformimino)-1-(5-phosphoribosyl)-imidazole-4-carboxamide. Phosphoribosyl-AMP + H2O <=> 5-(5-Phospho-D-ribosylaminoformimino)-1-(5-phosphoribosyl)-imidazole-4-carboxamide (R04037, EC 3.5.4.19). Catalysed by phosphoribosyl-AMP cyclohydrolase: hisI (H3L94_09570).
4) 5-(5-Phospho-D-ribosylaminoformimino)-1-(5-phosphoribosyl)-imidazole-4-carboxamide <=> N-(5'-Phospho-D-1'-ribulosylformimino)-5-amino-1-(5''-phospho-D-ribosyl)-4-imidazolecarboxamide (R04640, EC 5.3.1.16). Catalysed by phosphoribosylformimino-5-aminoimidazole carboxamide ribotide isomerase: hisA (H3L94_08755).
5) N-(5'-Phospho-D-1'-ribulosylformimino)-5-amino-1-(5''-phospho-D-ribosyl)-4-imidazolecarboxamide <=> D-erythro-1-(Imidazol-4-yl)glycerol 3-phosphate. N-(5'-Phospho-D-1'-ribulosylformimino)-5-amino-1-(5''-phospho-D-ribosyl)-4-imidazolecarboxamide + L-Glutamine <=> D-erythro-1-(Imidazol-4-yl)glycerol 3-phosphate + 1-(5'-Phosphoribosyl)-5-amino-4-imidazolecarboxamide + L-Glutamate (R04558, EC 4.3.2.10). Catalysed by imidazole glycerol-phosphate synthase subunit HisF: hisF (H3L94_08745); imidazole glycerol-phosphate synthase subunit HisH: hisH (H3L94_08760).
6) D-erythro-1-(Imidazol-4-yl)glycerol 3-phosphate <=> 3-(Imidazol-4-yl)-2-oxopropyl phosphate. D-erythro-1-(Imidazol-4-yl)glycerol 3-phosphate <=> 3-(Imidazol-4-yl)-2-oxopropyl phosphate + H2O (R03457, EC 4.2.1.19). Catalysed by imidazoleglycerol-phosphate dehydratase: hisB (H3L94_07200).
7) 3-(Imidazol-4-yl)-2-oxopropyl phosphate <=> L-Histidinol phosphate. L-Histidinol phosphate + 2-Oxoglutarate <=> 3-(Imidazol-4-yl)-2-oxopropyl phosphate + L-Glutamate (R03243, EC 2.6.1.9). Catalysed by histidinol-phosphate aminotransferase: H3L94_02445.
8) L-Histidinol phosphate <=> L-Histidinol. Reaction R03013. No gene is listed for this step.
9) L-Histidinol <=> L-Histidinal. L-Histidinol + NAD+ <=> L-Histidinal + NADH + H+ (R03012, EC 1.1.1.23). Catalysed by histidinol dehydrogenase: hisD (H3L94_08005).
10) L-Histidinal <=> L-Histidine. L-Histidinal + H2O + NAD+ <=> L-Histidine + NADH + H+ (R01163, EC 1.1.1.23). Catalysed by histidinol dehydrogenase: hisD.

## Shikimate pathway, phosphoenolpyruvate + erythrose-4P => chorismate (module M00022, complete in this genome)
1) Phosphoenolpyruvate + D-Erythrose 4-phosphate <=> 2-Dehydro-3-deoxy-D-arabino-heptonate 7-phosphate. Phosphoenolpyruvate + D-Erythrose 4-phosphate + H2O <=> 2-Dehydro-3-deoxy-D-arabino-heptonate 7-phosphate + Orthophosphate (R01826, EC 2.5.1.54). Catalysed by 3-deoxy-7-phosphoheptulonate synthase: aroG (H3L94_03285); 3-deoxy-7-phosphoheptulonate synthase: H3L94_08470.
2) 2-Dehydro-3-deoxy-D-arabino-heptonate 7-phosphate <=> 3-Dehydroquinate. 2-Dehydro-3-deoxy-D-arabino-heptonate 7-phosphate <=> 3-Dehydroquinate + Orthophosphate (R03083, EC 4.2.3.4). Catalysed by 3-dehydroquinate synthase: aroB (H3L94_06595).
3) 3-Dehydroquinate <=> 3-Dehydroshikimate. 3-Dehydroquinate <=> 3-Dehydroshikimate + H2O (R03084, EC 4.2.1.10). Catalysed by 3-dehydroquinate dehydratase II: aroQ (H3L94_01150).
4) 3-Dehydroshikimate <=> Shikimate. Shikimate + NADP+ <=> 3-Dehydroshikimate + NADPH + H+ (R02413, EC 1.1.1.25). Catalysed by shikimate dehydrogenase: aroE (H3L94_07500).
5) Shikimate <=> Shikimate 3-phosphate. ATP + Shikimate <=> ADP + Shikimate 3-phosphate (R02412, EC 2.7.1.71). Catalysed by shikimate kinase: H3L94_06590.
6) Shikimate 3-phosphate <=> 5-O-(1-Carboxyvinyl)-3-phosphoshikimate. Phosphoenolpyruvate + Shikimate 3-phosphate <=> Orthophosphate + 5-O-(1-Carboxyvinyl)-3-phosphoshikimate (R03460, EC 2.5.1.19). Catalysed by 3-phosphoshikimate 1-carboxyvinyltransferase: aroA (H3L94_03925).
7) 5-O-(1-Carboxyvinyl)-3-phosphoshikimate <=> Chorismate. 5-O-(1-Carboxyvinyl)-3-phosphoshikimate <=> Chorismate + Orthophosphate (R01714, EC 4.2.3.5). Catalysed by chorismate synthase: aroC (H3L94_04510).

## Tryptophan biosynthesis, chorismate => tryptophan (module M00023, complete in this genome)
1) Chorismate <=> Anthranilate. Chorismate + Ammonia <=> Anthranilate + Pyruvate + H2O (R00985, EC 4.1.3.27). Catalysed by anthranilate synthase component I: H3L94_09285; anthranilate synthase component II: H3L94_06075. Alternatively: Chorismate + L-Glutamine <=> Anthranilate + Pyruvate + L-Glutamate (R00986, EC 4.1.3.27). Catalysed by anthranilate synthase component I: H3L94_09285; anthranilate synthase component II: H3L94_06075.
2) Anthranilate <=> N-(5-Phospho-D-ribosyl)anthranilate. N-(5-Phospho-D-ribosyl)anthranilate + Diphosphate <=> Anthranilate + 5-Phospho-alpha-D-ribose 1-diphosphate (R01073, EC 2.4.2.18). Catalysed by anthranilate phosphoribosyltransferase: trpD (H3L94_06100).
3) N-(5-Phospho-D-ribosyl)anthranilate <=> 1-(2-Carboxyphenylamino)-1-deoxy-D-ribulose 5-phosphate (R03509, EC 5.3.1.24). Catalysed by phosphoribosylanthranilate isomerase: H3L94_01775.
4) 1-(2-Carboxyphenylamino)-1-deoxy-D-ribulose 5-phosphate <=> Indoleglycerol phosphate. 1-(2-Carboxyphenylamino)-1-deoxy-D-ribulose 5-phosphate <=> Indoleglycerol phosphate + CO2 + H2O (R03508, EC 4.1.1.48). Catalysed by indole-3-glycerol phosphate synthase: trpC (H3L94_05955).
5) Indoleglycerol phosphate <=> L-Tryptophan. L-Serine + Indoleglycerol phosphate <=> L-Tryptophan + D-Glyceraldehyde 3-phosphate + H2O (R02722, EC 4.2.1.20). Catalysed by tryptophan synthase alpha chain: H3L94_07085; tryptophan synthase beta chain: trpB (H3L94_01135), trpB (H3L94_03965).

## Glyoxylate cycle (module M00012, complete in this genome)
1) Acetyl-CoA + Oxaloacetate <=> Citrate. Citrate + CoA <=> Acetyl-CoA + H2O + Oxaloacetate (R00351, EC 2.3.3.1). Catalysed by citrate synthase: gltA (H3L94_06785).
2) Citrate <=> cis-Aconitate. Citrate <=> cis-Aconitate + H2O (R01325, EC 4.2.1.3). Catalysed by aconitate hydratase 2 / 2-methylisocitrate dehydratase: acnB (H3L94_05280).
3) cis-Aconitate <=> Isocitrate. Isocitrate <=> cis-Aconitate + H2O (R01900, EC 4.2.1.3). Catalysed by aconitate hydratase 2 / 2-methylisocitrate dehydratase: acnB.
4) Isocitrate <=> Glyoxylate. Isocitrate <=> Succinate + Glyoxylate (R00479, EC 4.1.3.1). Catalysed by isocitrate/methylisocitrate lyase: H3L94_02435.
5) Acetyl-CoA + Glyoxylate <=> (S)-Malate. (S)-Malate + CoA <=> Acetyl-CoA + H2O + Glyoxylate (R00472, EC 2.3.3.9). Catalysed by malate synthase: H3L94_01465.
6) (S)-Malate <=> Oxaloacetate. (S)-Malate + NAD+ <=> Oxaloacetate + NADH + H+ (R00342, EC 1.1.1.37). Catalysed by malate dehydrogenase: H3L94_06750.

## Threonine biosynthesis, aspartate => homoserine => threonine (module M00018, complete in this genome)
1) L-Aspartate <=> 4-Phospho-L-aspartate. ATP + L-Aspartate <=> ADP + 4-Phospho-L-aspartate (R00480, EC 2.7.2.4). Catalysed by aspartate kinase: H3L94_05985.
2) 4-Phospho-L-aspartate <=> L-Aspartate 4-semialdehyde. L-Aspartate 4-semialdehyde + Orthophosphate + NADP+ <=> 4-Phospho-L-aspartate + NADPH + H+ (R02291, EC 1.2.1.11). Catalysed by aspartate-semialdehyde dehydrogenase: asd (H3L94_09645).
3) L-Aspartate 4-semialdehyde <=> L-Homoserine. L-Homoserine + NAD+ <=> L-Aspartate 4-semialdehyde + NADH + H+ (R01773, EC 1.1.1.3). Catalysed by homoserine dehydrogenase: H3L94_05900. Alternatively: L-Homoserine + NADP+ <=> L-Aspartate 4-semialdehyde + NADPH + H+ (R01775, EC 1.1.1.3). Catalysed by homoserine dehydrogenase: H3L94_05900.
4) L-Homoserine <=> O-Phospho-L-homoserine. ATP + L-Homoserine <=> ADP + O-Phospho-L-homoserine (R01771, EC 2.7.1.39). Catalysed by homoserine kinase type II: thrB (H3L94_09320).
5) O-Phospho-L-homoserine <=> L-Threonine. O-Phospho-L-homoserine + H2O <=> L-Threonine + Orthophosphate (R01466, EC 4.2.3.1). Catalysed by threonine synthase: H3L94_05670.

## Leucine biosynthesis, 2-oxoisovalerate => 2-oxoisocaproate (module M00432, complete in this genome)
1) 3-Methyl-2-oxobutanoic acid + Acetyl-CoA <=> alpha-Isopropylmalate. alpha-Isopropylmalate + CoA <=> Acetyl-CoA + 3-Methyl-2-oxobutanoic acid + H2O (R01213, EC 2.3.3.13). Catalysed by 2-isopropylmalate synthase: H3L94_05360.
2) alpha-Isopropylmalate <=> (2R,3S)-3-Isopropylmalate. alpha-Isopropylmalate <=> 2-Isopropylmaleate + H2O (R03968, EC 4.2.1.33). Catalysed by 3-isopropylmalate/(R)-2-methylmalate dehydratase large subunit: leuC (H3L94_07120); 3-isopropylmalate/(R)-2-methylmalate dehydratase small subunit: leuD (H3L94_07110). Then: (2R,3S)-3-Isopropylmalate <=> 2-Isopropylmaleate + H2O (R04001, EC 4.2.1.33). Catalysed by 3-isopropylmalate/(R)-2-methylmalate dehydratase large subunit: leuC; 3-isopropylmalate/(R)-2-methylmalate dehydratase small subunit: leuD.
3) (2R,3S)-3-Isopropylmalate => 4-Methyl-2-oxopentanoate. (2R,3S)-3-Isopropylmalate + NAD+ <=> (2S)-2-Isopropyl-3-oxosuccinate + NADH + H+ (R04426, EC 1.1.1.85). Catalysed by 3-isopropylmalate dehydrogenase: leuB (H3L94_04795). Then: 4-Methyl-2-oxopentanoate + CO2 <=> (2S)-2-Isopropyl-3-oxosuccinate (R01652). Non-enzymatic.

## dTDP-L-Rha biosynthesis, Glc-1P => dTDP-L-Rha (module M00793, complete in this genome)
1) D-Glucose 1-phosphate <=> dTDP-glucose. dTTP + D-Glucose 1-phosphate <=> Diphosphate + dTDP-glucose (R02328, EC 2.7.7.24). Catalysed by glucose-1-phosphate thymidylyltransferase: rfbA (H3L94_01070).
2) dTDP-glucose <=> dTDP-4-oxo-6-deoxy-D-glucose. dTDP-glucose <=> dTDP-4-oxo-6-deoxy-D-glucose + H2O (R06513, EC 4.2.1.46). Catalysed by dTDP-glucose 4,6-dehydratase: rfbB (H3L94_01080).
3) dTDP-4-oxo-6-deoxy-D-glucose <=> dTDP-4-dehydro-beta-L-rhamnose (R06514, EC 5.1.3.13). Catalysed by dTDP-4-dehydrorhamnose 3,5-epimerase: rfbC (H3L94_01065).
4) dTDP-4-dehydro-beta-L-rhamnose <=> dTDP-L-rhamnose. dTDP-L-rhamnose + NADP+ <=> dTDP-4-dehydro-beta-L-rhamnose + NADPH + H+ (R02777, EC 1.1.1.133). Catalysed by dTDP-4-dehydrorhamnose reductase: rfbD (H3L94_06040).

## Phenylalanine biosynthesis, chorismate => phenylpyruvate => phenylalanine (module M00024, complete in this genome)
1) Chorismate <=> Prephenate (R01715, EC 5.4.99.5). Catalysed by chorismate mutase / prephenate dehydratase: pheA (H3L94_00330).
2) Prephenate <=> Phenylpyruvate. Prephenate <=> Phenylpyruvate + H2O + CO2 (R01373, EC 4.2.1.51, 4.2.1.91). Catalysed by cyclohexadienyl dehydratase: H3L94_02465; chorismate mutase / prephenate dehydratase: pheA.
3) Phenylpyruvate <=> L-Phenylalanine. L-Phenylalanine + 2-Oxoglutarate <=> Phenylpyruvate + L-Glutamate (R00694, EC 2.6.1.57, 2.6.1.9). Catalysed by histidinol-phosphate aminotransferase: H3L94_02445; aromatic-amino-acid transaminase: H3L94_09225.

## Cysteine biosynthesis, serine => cysteine (module M00021, complete in this genome)
1) L-Serine <=> O-Acetyl-L-serine. L-Serine + Acetyl-CoA <=> O-Acetyl-L-serine + CoA (R00586, EC 2.3.1.30). Catalysed by serine O-acetyltransferase: cysE (H3L94_02950).
2) O-Acetyl-L-serine + Hydrogen sulfide <=> L-Cysteine. O-Acetyl-L-serine + Hydrogen sulfide <=> L-Cysteine + Acetate (R00897, EC 2.5.1.47). Catalysed by cysteine synthase: cysK (H3L94_02520).

## Riboflavin biosynthesis, plants and bacteria, GTP => riboflavin/FMN/FAD (module M00125, partly present)
1) GTP <=> 2,5-Diamino-6-(5-phospho-D-ribosylamino)pyrimidin-4(3H)-one. GTP + 4 H2O <=> Formate + 2,5-Diamino-6-(5-phospho-D-ribosylamino)pyrimidin-4(3H)-one + 2 Orthophosphate (R00425, EC 3.5.4.25). Catalysed by GTP cyclohydrolase II: ribA (H3L94_07550); 3,4-dihydroxy 2-butanone 4-phosphate synthase / GTP cyclohydrolase II: ribB (H3L94_05875).
2) 2,5-Diamino-6-(5-phospho-D-ribosylamino)pyrimidin-4(3H)-one <=> 5-Amino-6-(5'-phosphoribosylamino)uracil. 2,5-Diamino-6-(5-phospho-D-ribosylamino)pyrimidin-4(3H)-one + H2O <=> 5-Amino-6-(5'-phosphoribosylamino)uracil + Ammonia (R03459, EC 3.5.4.26). Catalysed by diaminohydroxyphosphoribosylaminopyrimidine deaminase / 5-amino-6-(5-phosphoribosylamino)uracil reductase: ribD (H3L94_07250).
3) 5-Amino-6-(5'-phosphoribosylamino)uracil <=> 5-Amino-6-(5'-phospho-D-ribitylamino)uracil. 5-Amino-6-(5'-phospho-D-ribitylamino)uracil + NADP+ <=> 5-Amino-6-(5'-phosphoribosylamino)uracil + NADPH + H+ (R03458, EC 1.1.1.193). Catalysed by diaminohydroxyphosphoribosylaminopyrimidine deaminase / 5-amino-6-(5-phosphoribosylamino)uracil reductase: ribD.
4) 5-Amino-6-(5'-phospho-D-ribitylamino)uracil <=> 5-Amino-6-(1-D-ribitylamino)uracil. Reaction R07280. No gene is listed for this step.
5) New starting compound: D-Ribulose 5-phosphate <=> L-3,4-Dihydroxybutan-2-one 4-phosphate. D-Ribulose 5-phosphate <=> L-3,4-Dihydroxybutan-2-one 4-phosphate + Formate (R07281, EC 4.1.99.12). Catalysed by 3,4-dihydroxy 2-butanone 4-phosphate synthase / GTP cyclohydrolase II: ribB.
6) 5-Amino-6-(1-D-ribitylamino)uracil + L-3,4-Dihydroxybutan-2-one 4-phosphate <=> 6,7-Dimethyl-8-(D-ribityl)lumazine. 5-Amino-6-(1-D-ribitylamino)uracil + L-3,4-Dihydroxybutan-2-one 4-phosphate <=> 6,7-Dimethyl-8-(D-ribityl)lumazine + 2 H2O + Orthophosphate (R04457, EC 2.5.1.78). Catalysed by 6,7-dimethyl-8-ribityllumazine synthase: H3L94_07410.
7) 6,7-Dimethyl-8-(D-ribityl)lumazine <=> Riboflavin. 2 6,7-Dimethyl-8-(D-ribityl)lumazine <=> Riboflavin + 5-Amino-6-(1-D-ribitylamino)uracil (R00066, EC 2.5.1.9). Catalysed by riboflavin synthase: H3L94_03345.
8) Riboflavin <=> FMN. ATP + Riboflavin <=> ADP + FMN (R00549, EC 2.7.1.26). Catalysed by riboflavin kinase / FMN adenylyltransferase: ribF (H3L94_10150).
9) FMN <=> FAD. ATP + FMN <=> Diphosphate + FAD (R00161, EC 2.7.7.2). Catalysed by riboflavin kinase / FMN adenylyltransferase: ribF.

## C5 isoprenoid biosynthesis, non-mevalonate pathway (module M00096, partly present)
1) D-Glyceraldehyde 3-phosphate + Pyruvate <=> 1-Deoxy-D-xylulose 5-phosphate. Pyruvate + D-Glyceraldehyde 3-phosphate <=> 1-Deoxy-D-xylulose 5-phosphate + CO2 (R05636, EC 2.2.1.7). Catalysed by 1-deoxy-D-xylulose-5-phosphate synthase: dxs (H3L94_01690).
2) 1-Deoxy-D-xylulose 5-phosphate <=> 2-C-Methyl-D-erythritol 4-phosphate. 2-C-Methyl-D-erythritol 4-phosphate + NADP+ <=> 1-Deoxy-D-xylulose 5-phosphate + NADPH + H+ (R05688, EC 1.1.1.267). Catalysed by 1-deoxy-D-xylulose-5-phosphate reductoisomerase: H3L94_10815.
3) 2-C-Methyl-D-erythritol 4-phosphate <=> 4-(Cytidine 5'-diphospho)-2-C-methyl-D-erythritol. 2-C-Methyl-D-erythritol 4-phosphate + CTP <=> 4-(Cytidine 5'-diphospho)-2-C-methyl-D-erythritol + Diphosphate (R05633, EC 2.7.7.60). Catalysed by 2-C-methyl-D-erythritol 4-phosphate cytidylyltransferase: H3L94_01910.
4) 4-(Cytidine 5'-diphospho)-2-C-methyl-D-erythritol <=> 2-Phospho-4-(cytidine 5'-diphospho)-2-C-methyl-D-erythritol. 4-(Cytidine 5'-diphospho)-2-C-methyl-D-erythritol + ATP <=> 2-Phospho-4-(cytidine 5'-diphospho)-2-C-methyl-D-erythritol + ADP (R05634, EC 2.7.1.148). Catalysed by 4-diphosphocytidyl-2-C-methyl-D-erythritol kinase: ispE (H3L94_09590).
5) 2-Phospho-4-(cytidine 5'-diphospho)-2-C-methyl-D-erythritol <=> 2-C-Methyl-D-erythritol 2,4-cyclodiphosphate. 2-Phospho-4-(cytidine 5'-diphospho)-2-C-methyl-D-erythritol <=> 2-C-Methyl-D-erythritol 2,4-cyclodiphosphate + CMP (R05637, EC 4.6.1.12). Catalysed by 2-C-methyl-D-erythritol 2,4-cyclodiphosphate synthase: H3L94_01915.
6) 2-C-Methyl-D-erythritol 2,4-cyclodiphosphate <=> 1-Hydroxy-2-methyl-2-butenyl 4-diphosphate. 2-C-Methyl-D-erythritol 2,4-cyclodiphosphate + 2 Reduced ferredoxin <=> 1-Hydroxy-2-methyl-2-butenyl 4-diphosphate + H2O + 2 Oxidized ferredoxin (R08689, EC 1.17.7.1). Catalysed by (E)-4-hydroxy-3-methylbut-2-enyl-diphosphate synthase: ispG (H3L94_03660). Alternatively: 1-Hydroxy-2-methyl-2-butenyl 4-diphosphate + H2O + Oxidized flavodoxin <=> 2-C-Methyl-D-erythritol 2,4-cyclodiphosphate + Reduced flavodoxin (R10859, EC 1.17.7.3). Catalysed by (E)-4-hydroxy-3-methylbut-2-enyl-diphosphate synthase: ispG.
7) 1-Hydroxy-2-methyl-2-butenyl 4-diphosphate <=> Isopentenyl diphosphate. 1-Hydroxy-2-methyl-2-butenyl 4-diphosphate + 2 Reduced ferredoxin + 2 H+ <=> Isopentenyl diphosphate + 2 Oxidized ferredoxin + H2O (R05884, EC 1.17.7.4). Catalysed by 4-hydroxy-3-methylbut-2-en-1-yl diphosphate reductase: ispH (H3L94_09915).
8) Isopentenyl diphosphate <=> Dimethylallyl diphosphate. Reaction R01123. No gene is listed for this step.

## Lysine biosynthesis, DAP aminotransferase pathway, aspartate => lysine (module M00527, partly present)
1) L-Aspartate <=> 4-Phospho-L-aspartate. Reaction R00480 (H3L94_05985), as in step 1 of module M00018.
2) 4-Phospho-L-aspartate <=> L-Aspartate 4-semialdehyde. Reaction R02291 (asd), as in step 2 of module M00018.
3) L-Aspartate 4-semialdehyde <=> (2S,4S)-4-Hydroxy-2,3,4,5-tetrahydrodipicolinate. L-Aspartate 4-semialdehyde + Pyruvate <=> (2S,4S)-4-Hydroxy-2,3,4,5-tetrahydrodipicolinate + H2O (R10147, EC 4.3.3.7). Catalysed by 4-hydroxy-tetrahydrodipicolinate synthase: H3L94_05305.
4) (2S,4S)-4-Hydroxy-2,3,4,5-tetrahydrodipicolinate <=> 2,3,4,5-Tetrahydrodipicolinate. 2,3,4,5-Tetrahydrodipicolinate + NAD+ + H2O <=> (2S,4S)-4-Hydroxy-2,3,4,5-tetrahydrodipicolinate + NADH + H+ (R04198, EC 1.17.1.8). Catalysed by 4-hydroxy-tetrahydrodipicolinate reductase: dapB (H3L94_06430). Alternatively: 2,3,4,5-Tetrahydrodipicolinate + NADP+ + H2O <=> (2S,4S)-4-Hydroxy-2,3,4,5-tetrahydrodipicolinate + NADPH + H+ (R04199, EC 1.17.1.8). Catalysed by 4-hydroxy-tetrahydrodipicolinate reductase: dapB.
5) 2,3,4,5-Tetrahydrodipicolinate <=> LL-2,6-Diaminoheptanedioate. Reaction R07613. No gene is listed for this step.
6) LL-2,6-Diaminoheptanedioate <=> meso-2,6-Diaminoheptanedioate (R02735, EC 5.1.1.7). Catalysed by diaminopimelate epimerase: dapF (H3L94_08155).
7) meso-2,6-Diaminoheptanedioate <=> L-Lysine. meso-2,6-Diaminoheptanedioate <=> L-Lysine + CO2 (R00451, EC 4.1.1.20). Catalysed by diaminopimelate decarboxylase: lysA (H3L94_08185).

## Ubiquinone biosynthesis, prokaryotes, chorismate (+ polyprenyl-PP) => ubiquinol (module M00117, partly present)
1) Chorismate <=> 4-Hydroxybenzoate. 4-Hydroxybenzoate + Pyruvate <=> Chorismate (R01302, EC 4.1.3.40). Catalysed by chorismate lyase: H3L94_02490.
2) 4-Hydroxybenzoate + all-trans-Polyprenyl diphosphate <=> 4-Hydroxy-3-polyprenylbenzoate. all-trans-Polyprenyl diphosphate + 4-Hydroxybenzoate <=> 4-Hydroxy-3-polyprenylbenzoate + Diphosphate (R05000, EC 2.5.1.39). Catalysed by 4-hydroxybenzoate polyprenyltransferase: ubiA (H3L94_02505).
3) 4-Hydroxy-3-polyprenylbenzoate <=> 2-Polyprenylphenol. 2-Polyprenylphenol + CO2 <=> 4-Hydroxy-3-polyprenylbenzoate (R04985, EC 4.1.1.98). Catalysed by 4-hydroxy-3-polyprenylbenzoate decarboxylase: ubiD (H3L94_02325); flavin prenyltransferase: H3L94_01725.
4) 2-Polyprenylphenol <=> 2-Polyprenyl-6-hydroxyphenol. Reaction R08768. No gene is listed for this step.
5) 2-Polyprenyl-6-hydroxyphenol <=> 2-Polyprenyl-6-methoxyphenol. 2-Polyprenyl-6-hydroxyphenol + S-Adenosyl-L-methionine <=> 2-Polyprenyl-6-methoxyphenol + S-Adenosyl-L-homocysteine (R08769, EC 2.1.1.222). Catalysed by 2-polyprenyl-6-hydroxyphenyl methylase / 3-demethylubiquinone-9 3-methyltransferase: ubiG (H3L94_09820).
6) 2-Polyprenyl-6-methoxyphenol <=> 2-Methoxy-6-all-trans-polyprenyl-1,4-benzoquinol. Reaction R12658. No gene is listed for this step.
7) 2-Methoxy-6-all-trans-polyprenyl-1,4-benzoquinol <=> 5-Methoxy-2-methyl-3-(all-trans-polyprenyl)benzene-1,4-diol. S-Adenosyl-L-methionine + 2-Methoxy-6-all-trans-polyprenyl-1,4-benzoquinol <=> S-Adenosyl-L-homocysteine + 5-Methoxy-2-methyl-3-(all-trans-polyprenyl)benzene-1,4-diol (R09737, EC 2.1.1.201). Catalysed by demethylmenaquinone methyltransferase / 2-methoxy-6-polyprenyl-1,4-benzoquinol methylase: ubiE (H3L94_02865).
8) 5-Methoxy-2-methyl-3-(all-trans-polyprenyl)benzene-1,4-diol <=> 3-Demethylubiquinol. Reaction R12067. No gene is listed for this step.
9) 3-Demethylubiquinol <=> Ubiquinol. S-Adenosyl-L-methionine + 3-Demethylubiquinol <=> S-Adenosyl-L-homocysteine + Ubiquinol (R12657, EC 2.1.1.64). Catalysed by 2-polyprenyl-6-hydroxyphenyl methylase / 3-demethylubiquinone-9 3-methyltransferase: ubiG.

## Ornithine-ammonia cycle (module M00978, partly present)
1) Ammonia <=> L-Glutamine. ATP + L-Glutamate + Ammonia <=> ADP + Orthophosphate + L-Glutamine (R00253, EC 6.3.1.2). Catalysed by glutamine synthetase: H3L94_04745, glnA (H3L94_05195).
2) L-Glutamine <=> Carbamoyl phosphate. 2 ATP + L-Glutamine + HCO3- + H2O <=> 2 ADP + Orthophosphate + L-Glutamate + Carbamoyl phosphate (R00575, EC 6.3.5.5). Catalysed by carbamoyl-phosphate synthase large subunit: carB (H3L94_03070); carbamoyl-phosphate synthase small subunit: carA (H3L94_03795).
3) Carbamoyl phosphate <=> L-Citrulline. Carbamoyl phosphate + L-Ornithine <=> Orthophosphate + L-Citrulline (R01398, EC 2.1.3.3). Catalysed by ornithine carbamoyltransferase: argF (H3L94_03380).
4) L-Citrulline <=> N-(L-Arginino)succinate. ATP + L-Citrulline + L-Aspartate <=> AMP + Diphosphate + N-(L-Arginino)succinate (R01954, EC 6.3.4.5). Catalysed by argininosuccinate synthase: argG (H3L94_08500).
5) N-(L-Arginino)succinate <=> L-Arginine. N-(L-Arginino)succinate <=> Fumarate + L-Arginine (R01086, EC 4.3.2.1). Catalysed by argininosuccinate lyase: argH (H3L94_04030).
6) L-Arginine <=> CO2 + Ammonia. Reaction R13308. No gene is listed for this step.

## Pantothenate biosynthesis, valine/L-aspartate => pantothenate (module M00119, partly present)
1) L-Valine <=> 3-Methyl-2-oxobutanoic acid. Reaction R01214 (ilvE), as in step 5 of module M00019.
2) 3-Methyl-2-oxobutanoic acid <=> 2-Dehydropantoate. 5,10-Methylenetetrahydrofolate + 3-Methyl-2-oxobutanoic acid + H2O <=> Tetrahydrofolate + 2-Dehydropantoate (R01226, EC 2.1.2.11). Catalysed by 3-methyl-2-oxobutanoate hydroxymethyltransferase: panB (H3L94_04040).
3) 2-Dehydropantoate <=> (R)-Pantoate. Reaction R02472. No gene is listed for this step.
4) New starting compound: L-Aspartate <=> beta-Alanine. Reaction R00489. No gene is listed for this step.
5) (R)-Pantoate + beta-Alanine <=> Pantothenate. ATP + (R)-Pantoate + beta-Alanine <=> AMP + Diphosphate + Pantothenate (R02473, EC 6.3.2.1). Catalysed by pantoate--beta-alanine ligase: H3L94_06695.

## C10-C20 isoprenoid biosynthesis, bacteria (module M00364, partly present)
1) Dimethylallyl diphosphate + Isopentenyl diphosphate <=> Geranyl diphosphate. Dimethylallyl diphosphate + Isopentenyl diphosphate <=> Diphosphate + Geranyl diphosphate (R01658, EC 2.5.1.1). Catalysed by farnesyl diphosphate synthase: H3L94_11300.
2) Geranyl diphosphate + Isopentenyl diphosphate <=> trans,trans-Farnesyl diphosphate. Geranyl diphosphate + Isopentenyl diphosphate <=> Diphosphate + trans,trans-Farnesyl diphosphate (R02003, EC 2.5.1.10). Catalysed by farnesyl diphosphate synthase: H3L94_11300.
3) trans,trans-Farnesyl diphosphate + Isopentenyl diphosphate <=> Geranylgeranyl diphosphate. Reaction R02061. No gene is listed for this step.

## Further reactions
* 3-Oxo-OPC8-CoA <=> OPC6-CoA. OPC6-CoA + Acetyl-CoA <=> CoA + 3-Oxo-OPC8-CoA (R07891, EC 2.3.1.16). Catalysed by acetyl-CoA acyltransferase: H3L94_00500.
* 3-Oxo-OPC6-CoA <=> OPC4-CoA. OPC4-CoA + Acetyl-CoA <=> CoA + 3-Oxo-OPC6-CoA (R07895, EC 2.3.1.16). Catalysed by acetyl-CoA acyltransferase: H3L94_00500.
* 3-Oxo-OPC4-CoA <=> (+)-7-Isojasmonic acid CoA. (+)-7-Isojasmonic acid CoA + Acetyl-CoA <=> CoA + 3-Oxo-OPC4-CoA (R07899, EC 2.3.1.16). Catalysed by acetyl-CoA acyltransferase: H3L94_00500.
* Geranylgeranyl diphosphate <=> Prephytoene diphosphate. 2 Geranylgeranyl diphosphate <=> Diphosphate + Prephytoene diphosphate (R02065, EC 2.5.1.32). Catalysed by 15-cis-phytoene synthase: hpnD (H3L94_07265).
* Prephytoene diphosphate <=> 15-cis-Phytoene. Prephytoene diphosphate <=> Diphosphate + 15-cis-Phytoene (R04218, EC 2.5.1.32). Catalysed by 15-cis-phytoene synthase: hpnD.
* Acetyl-CoA <=> Acetoacetyl-CoA. 2 Acetyl-CoA <=> CoA + Acetoacetyl-CoA (R00238, EC 2.3.1.16, 2.3.1.9). Catalysed by acetyl-CoA C-acetyltransferase: H3L94_05145; acetyl-CoA acyltransferase: H3L94_00500.
* trans-Anhydromevalonate 5-phosphate <=> Isopentenyl phosphate. trans-Anhydromevalonate 5-phosphate <=> Isopentenyl phosphate + CO2 (R12895, EC 4.1.1.126). Catalysed by flavin prenyltransferase: H3L94_01725.
* 1,4-Dihydroxy-2-naphthoyl-CoA <=> 1,4-Dihydroxy-2-naphthoate. 1,4-Dihydroxy-2-naphthoyl-CoA + H2O <=> 1,4-Dihydroxy-2-naphthoate + CoA (R07262, EC 3.1.2.28). Catalysed by 1,4-dihydroxy-2-naphthoyl-CoA hydrolase: H3L94_10225.
* 2-Phosphoglycolate <=> Glycolate. 2-Phosphoglycolate + H2O <=> Glycolate + Orthophosphate (R01334, EC 3.1.3.18). Catalysed by phosphoglycolate phosphatase: H3L94_02215.
* Glycolate + Oxygen <=> Glyoxylate + Hydrogen peroxide (R00475, EC 1.1.3.15). Catalysed by glycolate dehydrogenase FAD-linked subunit: H3L94_02240; glycolate dehydrogenase FAD-binding subunit: glcE (H3L94_01475); glycolate dehydrogenase iron-sulfur subunit: glcF (H3L94_01470).
* Hydrogen peroxide <=> Oxygen. 2 Hydrogen peroxide <=> Oxygen + 2 H2O (R00009, EC 1.11.1.6). Catalysed by catalase: H3L94_03005.
